AGORA2 Escherichia coli PA13: Purine catabolism
Organism: Escherichia coli PA13
14 reactions and 15 genes.

1. 5aizc decarboxylase (5AIZCDC), EC 4.1.1.21
   5-amino-1-(5-phospho-D-ribosyl)imidazole-4-carboxylate + H+ → 5-amino-1-(5-phospho-D-ribosyl)imidazole + CO2  (cytosol)
   Genes: (BC07_RS21050 and BC07_RS21045) or BC07_RS21050 or BC07_RS21045

2. Adenosine Deaminase (ADA), EC 3.5.4.4
   Adenosine + H2O + H+ → Inosine + Ammonium  (cytosol)
   Genes: BC07_RS15460

3. Purine-Nucleoside Phosphorylase (Inosine) (PUNP5), EC 2.4.2.1, 2.4.2.15
   Inosine + phosphate ⇌ Hypoxanthine + alpha-D-Ribose 1-phosphate  (cytosol)
   Genes: BC07_RS00990

4. Purine-Nucleoside Phosphorylase (Deoxyinosine) (PUNP6), EC 2.4.2.1, 2.4.2.4
   Deoxyinosine + phosphate ⇌ 2-Deoxy-D-ribose 1-phosphate + Hypoxanthine  (cytosol)
   Genes: BC07_RS00990

5. Purine-Nucleoside Phosphorylase (Deoxyadenosine) (PUNP2), EC 2.4.2.1
   2-deoxyadenosine + phosphate ⇌ 2-Deoxy-D-ribose 1-phosphate + Adenine  (cytosol)
   Genes: BC07_RS00990

6. Purine-Nucleoside Phosphorylase (Deoxyguanosine) (PUNP4), EC 2.4.2.1, 2.4.2.4
   Deoxyguanosine + phosphate ⇌ 2-Deoxy-D-ribose 1-phosphate + Guanine  (cytosol)
   Genes: BC07_RS00990

7. Guanine Deaminase (GUAD), EC 3.5.4.3
   Guanine + H2O + H+ → Ammonium + Xanthine  (cytosol)
   Genes: BC07_RS08175

8. Xanthine phosphoribosyltransferase, reversible (XPPTr), EC 2.4.2.22, 2.4.2.8
   Diphosphate + Xanthosine 5-phosphate ⇌ 5-Phospho-alpha-D-ribose 1-diphosphate + Xanthine  (cytosol)
   Genes: BC07_RS23295 or BC07_RS22620

9. Xanthine:NAD+ Oxidoreductase (r0502), EC 1.17.1.4
   H2O + NAD+ + Xanthine → H+ + NADH + Urate  (cytosol)
   Genes: BC07_RS22300 or (BC07_RS08255 and BC07_RS08245 and BC07_RS08250)

10. Purine-Nucleoside Phosphorylase (Guanosine) (PUNP3), EC 2.4.2.1, 2.4.2.15
   Guanosine + phosphate ⇌ Guanine + alpha-D-Ribose 1-phosphate  (cytosol)
   Genes: BC07_RS00990

11. adenosine hydrolase (ADNUC), EC 3.2.2.8
   Adenosine + H2O → Adenine + D-ribose  (cytosol)
   Genes: BC07_RS00765 or BC07_RS11805

12. 5-Nucleotidase (IMP) (NTD11), EC 3.1.3.5, 3.1.3.99
   H2O + IMP → Inosine + phosphate  (cytosol)
   Genes: BC07_RS21275

13. ureidoglycolate dehydrogenase (URDGLYCD), EC 1.1.1.154
   NAD+ + (-)-Ureidoglycolate → H+ + NADH + Oxalureate  (cytosol)
   Genes: BC07_RS21075

14. (S)-urdglyc[c]:nad[c]P+ oxidoreductase (URDGLYCR), EC 1.1.1.154
   NADP+ + (-)-Ureidoglycolate ⇌ H+ + NADPH + Oxalureate  (cytosol)
   Genes: BC07_RS21075

Genes: BC07_RS21050, BC07_RS21045, BC07_RS15460, BC07_RS00765, BC07_RS11805, BC07_RS08175, BC07_RS21275, BC07_RS00990, BC07_RS21075, BC07_RS23295, BC07_RS22620, BC07_RS22300, BC07_RS08255, BC07_RS08245, BC07_RS08250